A KEGG organism pathway
Organism: Micromonospora maris (Prokaryotes > Bacteria > Actinomycetota > Micromonospora) (part 1 of 9)
The steps and any description are KEGG's general ones. This genome's genes are matched to them by orthology.

## Reaction sequence 1
1. Acetyl-CoA + Oxaloacetate <=> Citrate. Citrate + CoA <=> Acetyl-CoA + H2O + Oxaloacetate (R00351, EC 2.3.3.1). Catalysed by citrate synthase: VAB18032_06630, VAB18032_15680, VAB18032_23360.
2. Citrate <=> Isocitrate. Citrate <=> cis-Aconitate + H2O (R01325, EC 4.2.1.3). Catalysed by aconitate hydratase: VAB18032_25780. Then: Isocitrate <=> cis-Aconitate + H2O (R01900, EC 4.2.1.3). Catalysed by aconitate hydratase: VAB18032_25780. Alternatively: Citrate <=> Isocitrate (R01324, EC 4.2.1.3). Catalysed by aconitate hydratase: VAB18032_25780.
3. Isocitrate <=> 2-Oxoglutarate. Isocitrate + NADP+ <=> Oxalosuccinate + NADPH + H+ (R01899, EC 1.1.1.42). Catalysed by isocitrate dehydrogenase: VAB18032_00465. Then: Oxalosuccinate <=> 2-Oxoglutarate + CO2 (R00268, EC 1.1.1.42). Catalysed by isocitrate dehydrogenase: VAB18032_00465. Alternatively: Isocitrate + NADP+ <=> 2-Oxoglutarate + CO2 + NADPH + H+ (R00267, EC 1.1.1.42). Catalysed by isocitrate dehydrogenase: VAB18032_00465.
4. 2-Oxoglutarate + Enzyme N6-(lipoyl)lysine => [Dihydrolipoyllysine-residue succinyltransferase] S-succinyldihydrolipoyllysine. 2-Oxoglutarate + Thiamin diphosphate <=> 3-Carboxy-1-hydroxypropyl-ThPP + CO2 (R00621, EC 1.2.4.2). Catalysed by multifunctional 2-oxoglutarate metabolism enzyme: kgd (VAB18032_29961). Then: 3-Carboxy-1-hydroxypropyl-ThPP + Enzyme N6-(lipoyl)lysine <=> [Dihydrolipoyllysine-residue succinyltransferase] S-succinyldihydrolipoyllysine + Thiamin diphosphate (R03316, EC 1.2.4.2). Catalysed by multifunctional 2-oxoglutarate metabolism enzyme: kgd. Alternatively: 2-Oxoglutarate + Enzyme N6-(lipoyl)lysine <=> [Dihydrolipoyllysine-residue succinyltransferase] S-succinyldihydrolipoyllysine + CO2 (R01700, EC 1.2.4.2). Catalysed by multifunctional 2-oxoglutarate metabolism enzyme: kgd.
5. [Dihydrolipoyllysine-residue succinyltransferase] S-succinyldihydrolipoyllysine => Succinyl-CoA + Enzyme N6-(dihydrolipoyl)lysine. Succinyl-CoA + Enzyme N6-(dihydrolipoyl)lysine <=> CoA + [Dihydrolipoyllysine-residue succinyltransferase] S-succinyldihydrolipoyllysine (R02570, EC 2.3.1.61). Catalysed by multifunctional 2-oxoglutarate metabolism enzyme: kgd.
6. Enzyme N6-(dihydrolipoyl)lysine <=> Enzyme N6-(lipoyl)lysine. Enzyme N6-(dihydrolipoyl)lysine + NAD+ <=> Enzyme N6-(lipoyl)lysine + NADH + H+ (R07618, EC 1.8.1.4). Catalysed by dihydrolipoyl dehydrogenase: VAB18032_27391.
  Alternative to steps 4-5: 2-Oxoglutarate <=> Succinyl-CoA. 2 Reduced ferredoxin + Succinyl-CoA + CO2 + 2 H+ <=> 2 Oxidized ferredoxin + 2-Oxoglutarate + CoA (R01197, EC 1.2.7.11, 1.2.7.3). Catalysed by 2-oxoglutarate/2-oxoacid ferredoxin oxidoreductase subunit alpha: VAB18032_08040; 2-oxoglutarate/2-oxoacid ferredoxin oxidoreductase subunit beta: VAB18032_08035.
7. Succinyl-CoA <=> Succinate. ATP + Succinate + CoA <=> ADP + Orthophosphate + Succinyl-CoA (R00405, EC 6.2.1.5). Catalysed by succinyl-CoA synthetase alpha subunit: VAB18032_00560; succinyl-CoA synthetase beta subunit: sucC (VAB18032_00565).
8. Succinate <=> Fumarate. Quinone + Succinate <=> Hydroquinone + Fumarate (R02164, EC 1.3.5.1). Catalysed by succinate dehydrogenase flavoprotein subunit: sdhA (VAB18032_00355), sdhA (VAB18032_14040); succinate dehydrogenase iron-sulfur subunit: VAB18032_00360, VAB18032_14035; succinate dehydrogenase cytochrome b subunit: VAB18032_14045.
9. Fumarate <=> (S)-Malate. (S)-Malate <=> Fumarate + H2O (R01082, EC 4.2.1.2). Catalysed by fumarate hydratase, class I: VAB18032_02525; fumarate hydratase, class II: fumC (VAB18032_02510).
10. (S)-Malate <=> Oxaloacetate. (S)-Malate + NAD+ <=> Oxaloacetate + NADH + H+ (R00342, EC 1.1.1.37). Catalysed by malate dehydrogenase: VAB18032_00480.

## Reaction sequence 2
1. beta-D-Glucose 6-phosphate <=> D-Glucono-1,5-lactone 6-phosphate. beta-D-Glucose 6-phosphate + NADP+ <=> D-Glucono-1,5-lactone 6-phosphate + NADPH + H+ (R02736, EC 1.1.1.363, 1.1.1.49). Catalysed by glucose-6-phosphate 1-dehydrogenase: VAB18032_24120, VAB18032_25985. Alternatively: beta-D-Glucose 6-phosphate + NAD+ <=> D-Glucono-1,5-lactone 6-phosphate + NADH + H+ (R10907, EC 1.1.1.363). Catalysed by glucose-6-phosphate 1-dehydrogenase: VAB18032_24120, VAB18032_25985.
2. D-Glucono-1,5-lactone 6-phosphate <=> 6-Phospho-D-gluconate. D-Glucono-1,5-lactone 6-phosphate + H2O <=> 6-Phospho-D-gluconate (R02035, EC 3.1.1.31). Catalysed by 6-phosphogluconolactonase: VAB18032_25995; 6-phosphogluconolactonase: VAB18032_29326.
3. 6-Phospho-D-gluconate <=> D-Ribulose 5-phosphate. 6-Phospho-D-gluconate + NADP+ <=> D-Ribulose 5-phosphate + CO2 + NADPH + H+ (R01528, EC 1.1.1.44). Catalysed by 6-phosphogluconate dehydrogenase: VAB18032_04480, VAB18032_28291. Alternatively: 6-Phospho-D-gluconate + NAD+ <=> D-Ribulose 5-phosphate + CO2 + NADH + H+ (R10221, EC 1.1.1.343). Catalysed by 6-phosphogluconate dehydrogenase: VAB18032_04480, VAB18032_28291.
4. D-Ribulose 5-phosphate <=> D-Xylulose 5-phosphate (R01529, EC 5.1.3.1). Catalysed by ribulose-phosphate 3-epimerase: VAB18032_15085.
5. From the product of step 3: D-Ribulose 5-phosphate <=> D-Ribose 5-phosphate. D-Ribose 5-phosphate <=> D-Ribulose 5-phosphate (R01056, EC 5.3.1.6). Catalysed by ribose 5-phosphate isomerase B: VAB18032_28691.
6. D-Ribose 5-phosphate + D-Xylulose 5-phosphate <=> Sedoheptulose 7-phosphate + D-Glyceraldehyde 3-phosphate. Sedoheptulose 7-phosphate + D-Glyceraldehyde 3-phosphate <=> D-Ribose 5-phosphate + D-Xylulose 5-phosphate (R01641, EC 2.2.1.1). Catalysed by transketolase: VAB18032_03855, VAB18032_03860, VAB18032_25970.
7. Sedoheptulose 7-phosphate + D-Glyceraldehyde 3-phosphate <=> D-Erythrose 4-phosphate + D-Fructose 6-phosphate (R08575, EC 2.2.1.2). Catalysed by transaldolase: VAB18032_25975.
8. D-Erythrose 4-phosphate + D-Xylulose 5-phosphate <=> D-Fructose 6-phosphate + D-Glyceraldehyde 3-phosphate. D-Fructose 6-phosphate + D-Glyceraldehyde 3-phosphate <=> D-Erythrose 4-phosphate + D-Xylulose 5-phosphate (R01067, EC 2.2.1.1). Catalysed by transketolase: VAB18032_03855, VAB18032_03860, VAB18032_25970.
9. D-Fructose 6-phosphate <=> alpha-D-Glucose 6-phosphate. alpha-D-Glucose 6-phosphate <=> D-Fructose 6-phosphate (R13199, EC 5.3.1.9). Catalysed by glucose-6-phosphate isomerase: VAB18032_24125, VAB18032_25980; glucose/mannose-6-phosphate isomerase: VAB18032_09665.
10. alpha-D-Glucose 6-phosphate <=> beta-D-Glucose 6-phosphate (R02739, EC 5.3.1.9). Catalysed by glucose-6-phosphate isomerase: VAB18032_24125, VAB18032_25980; glucose/mannose-6-phosphate isomerase: VAB18032_09665.

## Reaction sequence 3
1. Pyruvate <=> (S)-2-Acetolactate. (S)-2-Acetolactate + CO2 <=> 2 Pyruvate (R00226, EC 2.2.1.6). Catalysed by acetolactate synthase I/II/III large subunit: VAB18032_11195, VAB18032_17840, VAB18032_20640, VAB18032_22255; acetolactate synthase I/III small subunit: ilvH (VAB18032_11200).
2. (S)-2-Acetolactate <=> 3-Hydroxy-3-methyl-2-oxobutanoic acid (R05071, EC 1.1.1.86). Catalysed by ketol-acid reductoisomerase: VAB18032_11205.
3. 3-Hydroxy-3-methyl-2-oxobutanoic acid => (R)-2,3-Dihydroxy-3-methylbutanoate. (R)-2,3-Dihydroxy-3-methylbutanoate + NADP+ <=> 3-Hydroxy-3-methyl-2-oxobutanoic acid + NADPH + H+ (R04440, EC 1.1.1.86). Catalysed by ketol-acid reductoisomerase: VAB18032_11205.
  Alternative to steps 2-3: (S)-2-Acetolactate => (R)-2,3-Dihydroxy-3-methylbutanoate. (R)-2,3-Dihydroxy-3-methylbutanoate + NADP+ <=> (S)-2-Acetolactate + NADPH + H+ (R04439, EC 1.1.1.86). Catalysed by ketol-acid reductoisomerase: VAB18032_11205.
4. (R)-2,3-Dihydroxy-3-methylbutanoate <=> 3-Methyl-2-oxobutanoic acid. (R)-2,3-Dihydroxy-3-methylbutanoate <=> 3-Methyl-2-oxobutanoic acid + H2O (R04441, EC 4.2.1.9). Catalysed by dihydroxy-acid dehydratase: VAB18032_11185.
5. 3-Methyl-2-oxobutanoic acid <=> L-Valine. L-Valine + 2-Oxoglutarate <=> 3-Methyl-2-oxobutanoic acid + L-Glutamate (R01214, EC 2.6.1.42). Catalysed by branched-chain amino acid aminotransferase: VAB18032_11230.
6. New starting compound: 2-Oxobutanoate <=> (S)-2-Aceto-2-hydroxybutanoate. Pyruvate + 2-Oxobutanoate <=> (S)-2-Aceto-2-hydroxybutanoate + CO2 (R08648, EC 2.2.1.6). Catalysed by acetolactate synthase I/II/III large subunit: VAB18032_11195, VAB18032_17840, VAB18032_20640, VAB18032_22255; acetolactate synthase I/III small subunit: ilvH.
7. (S)-2-Aceto-2-hydroxybutanoate <=> (R)-3-Hydroxy-3-methyl-2-oxopentanoate (R05069, EC 1.1.1.86). Catalysed by ketol-acid reductoisomerase: VAB18032_11205.
8. (R)-3-Hydroxy-3-methyl-2-oxopentanoate => (R)-2,3-Dihydroxy-3-methylpentanoate. (R)-2,3-Dihydroxy-3-methylpentanoate + NADP+ <=> (R)-3-Hydroxy-3-methyl-2-oxopentanoate + NADPH + H+ (R05068, EC 1.1.1.86). Catalysed by ketol-acid reductoisomerase: VAB18032_11205.
9. (R)-2,3-Dihydroxy-3-methylpentanoate <=> (S)-3-Methyl-2-oxopentanoic acid. (R)-2,3-Dihydroxy-3-methylpentanoate <=> (S)-3-Methyl-2-oxopentanoic acid + H2O (R05070, EC 4.2.1.9). Catalysed by dihydroxy-acid dehydratase: VAB18032_11185.
10. (S)-3-Methyl-2-oxopentanoic acid <=> L-Isoleucine. L-Isoleucine + 2-Oxoglutarate <=> (S)-3-Methyl-2-oxopentanoic acid + L-Glutamate (R02199, EC 2.6.1.42). Catalysed by branched-chain amino acid aminotransferase: VAB18032_11230.

## Reaction sequence 4
1. 5-Phospho-alpha-D-ribose 1-diphosphate + L-Glutamine <=> 5-Phosphoribosylamine. 5-Phosphoribosylamine + Diphosphate + L-Glutamate <=> L-Glutamine + 5-Phospho-alpha-D-ribose 1-diphosphate + H2O (R01072, EC 2.4.2.14). Catalysed by amidophosphoribosyltransferase: VAB18032_05370.
2. 5-Phosphoribosylamine <=> 5'-Phosphoribosylglycinamide. ATP + 5-Phosphoribosylamine + Glycine <=> ADP + Orthophosphate + 5'-Phosphoribosylglycinamide (R04144, EC 6.3.4.13). Catalysed by phosphoribosylamine---glycine ligase: VAB18032_05200.
3. 5'-Phosphoribosylglycinamide <=> 5'-Phosphoribosyl-N-formylglycinamide. 10-Formyltetrahydrofolate + 5'-Phosphoribosylglycinamide <=> Tetrahydrofolate + 5'-Phosphoribosyl-N-formylglycinamide (R04325, EC 2.1.2.2). Catalysed by phosphoribosylglycinamide formyltransferase 1: VAB18032_00520.
4. 5'-Phosphoribosyl-N-formylglycinamide <=> 2-(Formamido)-N1-(5'-phosphoribosyl)acetamidine. ATP + 5'-Phosphoribosyl-N-formylglycinamide + L-Glutamine + H2O <=> ADP + Orthophosphate + 2-(Formamido)-N1-(5'-phosphoribosyl)acetamidine + L-Glutamate (R04463, EC 6.3.5.3). Catalysed by phosphoribosylformylglycinamidine synthase subunit PurS: VAB18032_05340; phosphoribosylformylglycinamidine synthase subunit PurQ / glutaminase: VAB18032_05345; phosphoribosylformylglycinamidine synthase subunit PurL: VAB18032_05350.
5. 2-(Formamido)-N1-(5'-phosphoribosyl)acetamidine <=> Aminoimidazole ribotide. ATP + 2-(Formamido)-N1-(5'-phosphoribosyl)acetamidine <=> ADP + Orthophosphate + Aminoimidazole ribotide (R04208, EC 6.3.3.1). Catalysed by phosphoribosylformylglycinamidine cyclo-ligase: VAB18032_05375.
6. Aminoimidazole ribotide <=> 5-Carboxyamino-1-(5-phospho-D-ribosyl)imidazole. ATP + Aminoimidazole ribotide + HCO3- <=> ADP + Orthophosphate + 5-Carboxyamino-1-(5-phospho-D-ribosyl)imidazole (R07404, EC 6.3.4.18). Catalysed by 5-(carboxyamino)imidazole ribonucleotide synthase: VAB18032_09385.
7. 5-Carboxyamino-1-(5-phospho-D-ribosyl)imidazole <=> 1-(5-Phospho-D-ribosyl)-5-amino-4-imidazolecarboxylate (R07405, EC 5.4.99.18). Catalysed by 5-(carboxyamino)imidazole ribonucleotide mutase: VAB18032_09390.
8. 1-(5-Phospho-D-ribosyl)-5-amino-4-imidazolecarboxylate <=> 1-(5'-Phosphoribosyl)-5-amino-4-(N-succinocarboxamide)-imidazole. ATP + 1-(5-Phospho-D-ribosyl)-5-amino-4-imidazolecarboxylate + L-Aspartate <=> ADP + Orthophosphate + 1-(5'-Phosphoribosyl)-5-amino-4-(N-succinocarboxamide)-imidazole (R04591, EC 6.3.2.6). Catalysed by phosphoribosylaminoimidazole-succinocarboxamide synthase: VAB18032_00090.
9. 1-(5'-Phosphoribosyl)-5-amino-4-(N-succinocarboxamide)-imidazole <=> 1-(5'-Phosphoribosyl)-5-amino-4-imidazolecarboxamide. 1-(5'-Phosphoribosyl)-5-amino-4-(N-succinocarboxamide)-imidazole <=> Fumarate + 1-(5'-Phosphoribosyl)-5-amino-4-imidazolecarboxamide (R04559, EC 4.3.2.2). Catalysed by adenylosuccinate lyase: VAB18032_05325.
10. 1-(5'-Phosphoribosyl)-5-amino-4-imidazolecarboxamide <=> 1-(5'-Phosphoribosyl)-5-formamido-4-imidazolecarboxamide. 10-Formyltetrahydrofolate + 1-(5'-Phosphoribosyl)-5-amino-4-imidazolecarboxamide <=> Tetrahydrofolate + 1-(5'-Phosphoribosyl)-5-formamido-4-imidazolecarboxamide (R04560, EC 2.1.2.3). Catalysed by phosphoribosylaminoimidazolecarboxamide formyltransferase / IMP cyclohydrolase: purH (VAB18032_00515).
11. 1-(5'-Phosphoribosyl)-5-formamido-4-imidazolecarboxamide <=> IMP. IMP + H2O <=> 1-(5'-Phosphoribosyl)-5-formamido-4-imidazolecarboxamide (R01127, EC 3.5.4.10). Catalysed by phosphoribosylaminoimidazolecarboxamide formyltransferase / IMP cyclohydrolase: purH.

## Reaction sequence 5
1. alpha-D-Glucose <=> alpha-D-Glucose 6-phosphate. ATP + alpha-D-Glucose <=> ADP + alpha-D-Glucose 6-phosphate (R01786, EC 2.7.1.2). Catalysed by glucokinase: VAB18032_02395, VAB18032_11375, VAB18032_27106. Alternatively: Polyphosphate + alpha-D-Glucose <=> Polyphosphate + alpha-D-Glucose 6-phosphate (R02189, EC 2.7.1.63). Catalysed by polyphosphate glucokinase: VAB18032_01715.
2. alpha-D-Glucose 6-phosphate <=> D-Fructose 6-phosphate. Reaction R13199 (VAB18032_24125, VAB18032_25980, VAB18032_09665), as in step 9 of reaction sequence 2.
3. D-Fructose 6-phosphate <=> D-Fructose 1,6-bisphosphate. ATP + D-Fructose 6-phosphate <=> ADP + D-Fructose 1,6-bisphosphate (R00756, EC 2.7.1.11). Catalysed by ATP-dependent phosphofructokinase / diphosphate-dependent phosphofructokinase: VAB18032_27046.
4. D-Fructose 1,6-bisphosphate <=> Glycerone phosphate + D-Glyceraldehyde 3-phosphate (R01068, EC 4.1.2.13). Catalysed by fructose-bisphosphate aldolase, class II: VAB18032_05170.
5. Glycerone phosphate <=> D-Glyceraldehyde 3-phosphate. D-Glyceraldehyde 3-phosphate <=> Glycerone phosphate (R01015, EC 5.3.1.1). Catalysed by triosephosphate isomerase (TIM): tpiA (VAB18032_26010).
6. D-Glyceraldehyde 3-phosphate <=> 3-Phospho-D-glyceroyl phosphate. D-Glyceraldehyde 3-phosphate + Orthophosphate + NAD+ <=> 3-Phospho-D-glyceroyl phosphate + NADH + H+ (R01061, EC 1.2.1.12). Catalysed by glyceraldehyde 3-phosphate dehydrogenase (phosphorylating): VAB18032_26020.
7. 3-Phospho-D-glyceroyl phosphate <=> 3-Phospho-D-glycerate. ATP + 3-Phospho-D-glycerate <=> ADP + 3-Phospho-D-glyceroyl phosphate (R01512, EC 2.7.2.3). Catalysed by phosphoglycerate kinase: VAB18032_26015.
8. 3-Phospho-D-glycerate <=> 2-Phospho-D-glycerate. 2-Phospho-D-glycerate <=> 3-Phospho-D-glycerate (R01518, EC 5.4.2.11). Catalysed by 2,3-bisphosphoglycerate-dependent phosphoglycerate mutase: VAB18032_01900.
9. 2-Phospho-D-glycerate <=> Phosphoenolpyruvate. 2-Phospho-D-glycerate <=> Phosphoenolpyruvate + H2O (R00658, EC 4.2.1.11). Catalysed by enolase 1/2/3: eno (VAB18032_09175).
10. Phosphoenolpyruvate <=> Pyruvate. ATP + Pyruvate <=> ADP + Phosphoenolpyruvate (R00200, EC 2.7.1.40). Catalysed by pyruvate kinase: VAB18032_26330.

## Reaction sequence 6
1. L-Aspartate <=> 4-Phospho-L-aspartate. ATP + L-Aspartate <=> ADP + 4-Phospho-L-aspartate (R00480, EC 2.7.2.4). Catalysed by aspartate kinase: VAB18032_03170.
2. 4-Phospho-L-aspartate <=> L-Aspartate 4-semialdehyde. L-Aspartate 4-semialdehyde + Orthophosphate + NADP+ <=> 4-Phospho-L-aspartate + NADPH + H+ (R02291, EC 1.2.1.11). Catalysed by aspartate-semialdehyde dehydrogenase: VAB18032_03165, VAB18032_29131.
3. L-Aspartate 4-semialdehyde <=> (2S,4S)-4-Hydroxy-2,3,4,5-tetrahydrodipicolinate. L-Aspartate 4-semialdehyde + Pyruvate <=> (2S,4S)-4-Hydroxy-2,3,4,5-tetrahydrodipicolinate + H2O (R10147, EC 4.3.3.7). Catalysed by 4-hydroxy-tetrahydrodipicolinate synthase: VAB18032_12055, VAB18032_19790.
4. (2S,4S)-4-Hydroxy-2,3,4,5-tetrahydrodipicolinate <=> 2,3,4,5-Tetrahydrodipicolinate. 2,3,4,5-Tetrahydrodipicolinate + NAD+ + H2O <=> (2S,4S)-4-Hydroxy-2,3,4,5-tetrahydrodipicolinate + NADH + H+ (R04198, EC 1.17.1.8). Catalysed by 4-hydroxy-tetrahydrodipicolinate reductase: VAB18032_12020. Alternatively: 2,3,4,5-Tetrahydrodipicolinate + NADP+ + H2O <=> (2S,4S)-4-Hydroxy-2,3,4,5-tetrahydrodipicolinate + NADPH + H+ (R04199, EC 1.17.1.8). Catalysed by 4-hydroxy-tetrahydrodipicolinate reductase: VAB18032_12020.
5. 2,3,4,5-Tetrahydrodipicolinate <=> N-Succinyl-2-L-amino-6-oxoheptanedioate. Succinyl-CoA + 2,3,4,5-Tetrahydrodipicolinate + H2O <=> CoA + N-Succinyl-2-L-amino-6-oxoheptanedioate (R04365, EC 2.3.1.117). Catalysed by 2,3,4,5-tetrahydropyridine-2,6-dicarboxylate N-succinyltransferase: VAB18032_00245.
6. N-Succinyl-2-L-amino-6-oxoheptanedioate <=> N-Succinyl-LL-2,6-diaminoheptanedioate. N-Succinyl-LL-2,6-diaminoheptanedioate + 2-Oxoglutarate <=> N-Succinyl-2-L-amino-6-oxoheptanedioate + L-Glutamate (R04475, EC 2.6.1.17). Catalysed by acetylornithine/N-succinyldiaminopimelate aminotransferase: argD (VAB18032_15235); N-succinyldiaminopimelate aminotransferase: VAB18032_00820, VAB18032_22265.
7. N-Succinyl-LL-2,6-diaminoheptanedioate <=> LL-2,6-Diaminoheptanedioate. N-Succinyl-LL-2,6-diaminoheptanedioate + H2O <=> Succinate + LL-2,6-Diaminoheptanedioate (R02734, EC 3.5.1.18). Catalysed by succinyl-diaminopimelate desuccinylase: VAB18032_00240.
8. LL-2,6-Diaminoheptanedioate <=> meso-2,6-Diaminoheptanedioate (R02735, EC 5.1.1.7). Catalysed by diaminopimelate epimerase: VAB18032_12370.
9. meso-2,6-Diaminoheptanedioate <=> L-Lysine. meso-2,6-Diaminoheptanedioate <=> L-Lysine + CO2 (R00451, EC 4.1.1.20). Catalysed by diaminopimelate decarboxylase: VAB18032_24945, VAB18032_29706.

## Reaction sequence 7
1. GTP <=> 2,5-Diamino-6-(5-phospho-D-ribosylamino)pyrimidin-4(3H)-one. GTP + 4 H2O <=> Formate + 2,5-Diamino-6-(5-phospho-D-ribosylamino)pyrimidin-4(3H)-one + 2 Orthophosphate (R00425, EC 3.5.4.25). Catalysed by GTP cyclohydrolase II: ribA (VAB18032_20180); 3,4-dihydroxy 2-butanone 4-phosphate synthase / GTP cyclohydrolase II: VAB18032_15110.
2. 2,5-Diamino-6-(5-phospho-D-ribosylamino)pyrimidin-4(3H)-one <=> 5-Amino-6-(5'-phosphoribosylamino)uracil. 2,5-Diamino-6-(5-phospho-D-ribosylamino)pyrimidin-4(3H)-one + H2O <=> 5-Amino-6-(5'-phosphoribosylamino)uracil + Ammonia (R03459, EC 3.5.4.26). Catalysed by diaminohydroxyphosphoribosylaminopyrimidine deaminase / 5-amino-6-(5-phosphoribosylamino)uracil reductase: VAB18032_15095.
3. 5-Amino-6-(5'-phosphoribosylamino)uracil <=> 5-Amino-6-(5'-phospho-D-ribitylamino)uracil. 5-Amino-6-(5'-phospho-D-ribitylamino)uracil + NADP+ <=> 5-Amino-6-(5'-phosphoribosylamino)uracil + NADPH + H+ (R03458, EC 1.1.1.193). Catalysed by diaminohydroxyphosphoribosylaminopyrimidine deaminase / 5-amino-6-(5-phosphoribosylamino)uracil reductase: VAB18032_15095.
4. 5-Amino-6-(5'-phospho-D-ribitylamino)uracil <=> 5-Amino-6-(1-D-ribitylamino)uracil. 5-Amino-6-(5'-phospho-D-ribitylamino)uracil + H2O <=> 5-Amino-6-(1-D-ribitylamino)uracil + Orthophosphate (R07280, EC 3.1.3.104). Catalysed by FMN hydrolase / 5-amino-6-(5-phospho-D-ribitylamino)uracil phosphatase: VAB18032_02475.
5. New starting compound: D-Ribulose 5-phosphate <=> L-3,4-Dihydroxybutan-2-one 4-phosphate. D-Ribulose 5-phosphate <=> L-3,4-Dihydroxybutan-2-one 4-phosphate + Formate (R07281, EC 4.1.99.12). Catalysed by 3,4-dihydroxy 2-butanone 4-phosphate synthase / GTP cyclohydrolase II: VAB18032_15110.
6. 5-Amino-6-(1-D-ribitylamino)uracil + L-3,4-Dihydroxybutan-2-one 4-phosphate <=> 6,7-Dimethyl-8-(D-ribityl)lumazine. 5-Amino-6-(1-D-ribitylamino)uracil + L-3,4-Dihydroxybutan-2-one 4-phosphate <=> 6,7-Dimethyl-8-(D-ribityl)lumazine + 2 H2O + Orthophosphate (R04457, EC 2.5.1.78). Catalysed by 6,7-dimethyl-8-ribityllumazine synthase: ribH (VAB18032_15115).
7. 6,7-Dimethyl-8-(D-ribityl)lumazine <=> Riboflavin. 2 6,7-Dimethyl-8-(D-ribityl)lumazine <=> Riboflavin + 5-Amino-6-(1-D-ribitylamino)uracil (R00066, EC 2.5.1.9). Catalysed by riboflavin synthase: VAB18032_15100.
8. Riboflavin <=> FMN. ATP + Riboflavin <=> ADP + FMN (R00549, EC 2.7.1.26). Catalysed by riboflavin kinase / FMN adenylyltransferase: VAB18032_12000.
9. FMN <=> FAD. ATP + FMN <=> Diphosphate + FAD (R00161, EC 2.7.7.2). Catalysed by riboflavin kinase / FMN adenylyltransferase: VAB18032_12000.

## Reaction sequence 8
1. Oxaloacetate <=> Phosphoenolpyruvate. GTP + Oxaloacetate <=> GDP + Phosphoenolpyruvate + CO2 (R00431, EC 4.1.1.32). Catalysed by phosphoenolpyruvate carboxykinase (GTP): VAB18032_08965. Alternatively: ITP + Oxaloacetate <=> IDP + Phosphoenolpyruvate + CO2 (R00726, EC 4.1.1.32). Catalysed by phosphoenolpyruvate carboxykinase (GTP): VAB18032_08965.
2. Phosphoenolpyruvate <=> 2-Phospho-D-glycerate. Reaction R00658 (eno), as in step 9 of reaction sequence 5.
3. 2-Phospho-D-glycerate <=> 3-Phospho-D-glycerate. Reaction R01518 (VAB18032_01900), as in step 8 of reaction sequence 5.
4. 3-Phospho-D-glycerate <=> 3-Phospho-D-glyceroyl phosphate. Reaction R01512 (VAB18032_26015), as in step 7 of reaction sequence 5.
5. 3-Phospho-D-glyceroyl phosphate <=> D-Glyceraldehyde 3-phosphate. Reaction R01061 (VAB18032_26020), as in step 6 of reaction sequence 5.
6. D-Glyceraldehyde 3-phosphate <=> Glycerone phosphate. Reaction R01015 (tpiA), as in step 5 of reaction sequence 5.
7. Glycerone phosphate + D-Glyceraldehyde 3-phosphate <=> D-Fructose 1,6-bisphosphate. Reaction R01068 (VAB18032_05170), as in step 4 of reaction sequence 5.
8. D-Fructose 1,6-bisphosphate <=> D-Fructose 6-phosphate. D-Fructose 1,6-bisphosphate + H2O <=> D-Fructose 6-phosphate + Orthophosphate (R00762, EC 3.1.3.11). Catalysed by fructose-1,6-bisphosphatase II: glpX (VAB18032_09035).

## Reaction sequence 9
1. D-Glyceraldehyde 3-phosphate + Pyruvate <=> 1-Deoxy-D-xylulose 5-phosphate. Pyruvate + D-Glyceraldehyde 3-phosphate <=> 1-Deoxy-D-xylulose 5-phosphate + CO2 (R05636, EC 2.2.1.7). Catalysed by 1-deoxy-D-xylulose-5-phosphate synthase: VAB18032_12640.
2. 1-Deoxy-D-xylulose 5-phosphate <=> 2-C-Methyl-D-erythritol 4-phosphate. 2-C-Methyl-D-erythritol 4-phosphate + NADP+ <=> 1-Deoxy-D-xylulose 5-phosphate + NADPH + H+ (R05688, EC 1.1.1.267). Catalysed by 1-deoxy-D-xylulose-5-phosphate reductoisomerase: VAB18032_11745.
3. 2-C-Methyl-D-erythritol 4-phosphate <=> 4-(Cytidine 5'-diphospho)-2-C-methyl-D-erythritol. 2-C-Methyl-D-erythritol 4-phosphate + CTP <=> 4-(Cytidine 5'-diphospho)-2-C-methyl-D-erythritol + Diphosphate (R05633, EC 2.7.7.60). Catalysed by 2-C-methyl-D-erythritol 4-phosphate cytidylyltransferase: VAB18032_02605.
4. 4-(Cytidine 5'-diphospho)-2-C-methyl-D-erythritol <=> 2-Phospho-4-(cytidine 5'-diphospho)-2-C-methyl-D-erythritol. 4-(Cytidine 5'-diphospho)-2-C-methyl-D-erythritol + ATP <=> 2-Phospho-4-(cytidine 5'-diphospho)-2-C-methyl-D-erythritol + ADP (R05634, EC 2.7.1.148). Catalysed by 4-diphosphocytidyl-2-C-methyl-D-erythritol kinase: VAB18032_08470.
5. 2-Phospho-4-(cytidine 5'-diphospho)-2-C-methyl-D-erythritol <=> 2-C-Methyl-D-erythritol 2,4-cyclodiphosphate. 2-Phospho-4-(cytidine 5'-diphospho)-2-C-methyl-D-erythritol <=> 2-C-Methyl-D-erythritol 2,4-cyclodiphosphate + CMP (R05637, EC 4.6.1.12). Catalysed by 2-C-methyl-D-erythritol 2,4-cyclodiphosphate synthase: VAB18032_02600.
6. 2-C-Methyl-D-erythritol 2,4-cyclodiphosphate <=> 1-Hydroxy-2-methyl-2-butenyl 4-diphosphate. 2-C-Methyl-D-erythritol 2,4-cyclodiphosphate + 2 Reduced ferredoxin <=> 1-Hydroxy-2-methyl-2-butenyl 4-diphosphate + H2O + 2 Oxidized ferredoxin (R08689, EC 1.17.7.1). Catalysed by (E)-4-hydroxy-3-methylbut-2-enyl-diphosphate synthase: ispG (VAB18032_11755). Alternatively: 1-Hydroxy-2-methyl-2-butenyl 4-diphosphate + H2O + Oxidized flavodoxin <=> 2-C-Methyl-D-erythritol 2,4-cyclodiphosphate + Reduced flavodoxin (R10859, EC 1.17.7.3). Catalysed by (E)-4-hydroxy-3-methylbut-2-enyl-diphosphate synthase: ispG.
7. 1-Hydroxy-2-methyl-2-butenyl 4-diphosphate <=> Isopentenyl diphosphate. 1-Hydroxy-2-methyl-2-butenyl 4-diphosphate + 2 Reduced ferredoxin + 2 H+ <=> Isopentenyl diphosphate + 2 Oxidized ferredoxin + H2O (R05884, EC 1.17.7.4). Catalysed by 4-hydroxy-3-methylbut-2-en-1-yl diphosphate reductase: ispH (VAB18032_09075).
8. Isopentenyl diphosphate <=> Dimethylallyl diphosphate (R01123, EC 5.3.3.2). Catalysed by isopentenyl-diphosphate Delta-isomerase: VAB18032_05460.

## Reaction sequence 10
1. L-Glutamyl-tRNA(Glu) <=> (S)-4-Amino-5-oxopentanoate. L-Glutamyl-tRNA(Glu) + NADPH + H+ <=> (S)-4-Amino-5-oxopentanoate + tRNA(Glu) + NADP+ (R04109, EC 1.2.1.70). Catalysed by glutamyl-tRNA reductase: hemA (VAB18032_01770).
2. (S)-4-Amino-5-oxopentanoate <=> 5-Aminolevulinate. 5-Aminolevulinate <=> (S)-4-Amino-5-oxopentanoate (R02272, EC 5.4.3.8). Catalysed by glutamate-1-semialdehyde 2,1-aminomutase: VAB18032_05875, VAB18032_18755.
3. 5-Aminolevulinate <=> Porphobilinogen. 2 5-Aminolevulinate <=> Porphobilinogen + 2 H2O (R00036, EC 4.2.1.24). Catalysed by porphobilinogen synthase: VAB18032_01755.
4. Porphobilinogen <=> Hydroxymethylbilane. 4 Porphobilinogen + H2O <=> Hydroxymethylbilane + 4 Ammonia (R00084, EC 2.5.1.61). Catalysed by hydroxymethylbilane synthase: VAB18032_01765.
5. Hydroxymethylbilane <=> Uroporphyrinogen III. Hydroxymethylbilane <=> Uroporphyrinogen III + H2O (R03165, EC 4.2.1.75). Catalysed by uroporphyrinogen-III synthase: VAB18032_00875; uroporphyrinogen III methyltransferase / synthase: VAB18032_01760.
6. Uroporphyrinogen III <=> Coproporphyrinogen III. Uroporphyrinogen III <=> Coproporphyrinogen III + 4 CO2 (R03197, EC 4.1.1.37). Catalysed by uroporphyrinogen decarboxylase: hemE (VAB18032_12730).
7. Coproporphyrinogen III <=> Coproporphyrin III. Coproporphyrinogen III + 3 Oxygen <=> Coproporphyrin III + 3 Hydrogen peroxide (R04178, EC 1.3.3.15). Catalysed by protoporphyrinogen/coproporphyrinogen III oxidase: VAB18032_12735.
8. Coproporphyrin III <=> Fe-coproporphyrin III. Fe-coproporphyrin III + 2 H+ <=> Coproporphyrin III + Fe2+ (R11329, EC 4.99.1.9). Catalysed by protoporphyrin/coproporphyrin ferrochelatase: hemH (VAB18032_25640).
9. Fe-coproporphyrin III <=> Heme. Fe-coproporphyrin III + 2 Hydrogen peroxide <=> Heme + 2 CO2 + 4 H2O (R11522, EC 1.3.98.5). Catalysed by hydrogen peroxide-dependent heme synthase: VAB18032_12740.

## Reaction sequence 11
1. ADP <=> dADP. dADP + Thioredoxin disulfide + H2O <=> Thioredoxin + ADP (R02017, EC 1.17.4.1). Catalysed by ribonucleoside-diphosphate reductase alpha chain: VAB18032_12400, VAB18032_18370; ribonucleoside-diphosphate reductase beta chain: VAB18032_18375.
2. dADP <=> dATP. ATP + dADP <=> ADP + dATP (R01137, EC 2.7.4.6). Catalysed by nucleoside-diphosphate kinase: ndk (VAB18032_28561).
3. New starting compound: GDP <=> dGDP. dGDP + Thioredoxin disulfide + H2O <=> GDP + Thioredoxin (R02019, EC 1.17.4.1). Catalysed by ribonucleoside-diphosphate reductase alpha chain: VAB18032_12400, VAB18032_18370; ribonucleoside-diphosphate reductase beta chain: VAB18032_18375.
4. dGDP <=> dGTP. ATP + dGDP <=> ADP + dGTP (R01857, EC 2.7.4.6). Catalysed by nucleoside-diphosphate kinase: ndk.
5. New starting compound: CDP <=> dCDP. dCDP + Thioredoxin disulfide + H2O <=> Thioredoxin + CDP (R02024, EC 1.17.4.1). Catalysed by ribonucleoside-diphosphate reductase alpha chain: VAB18032_12400, VAB18032_18370; ribonucleoside-diphosphate reductase beta chain: VAB18032_18375.
6. dCDP <=> dCTP. ATP + dCDP <=> ADP + dCTP (R02326, EC 2.7.4.6). Catalysed by nucleoside-diphosphate kinase: ndk.
7. New starting compound: UDP <=> dUDP. dUDP + Thioredoxin disulfide + H2O <=> Thioredoxin + UDP (R02018, EC 1.17.4.1). Catalysed by ribonucleoside-diphosphate reductase alpha chain: VAB18032_12400, VAB18032_18370; ribonucleoside-diphosphate reductase beta chain: VAB18032_18375.
8. dUDP <=> dUTP. ATP + dUDP <=> ADP + dUTP (R02331, EC 2.7.4.6). Catalysed by nucleoside-diphosphate kinase: ndk.

## Reaction sequence 12
1. L-Glutamyl-tRNA(Glu) <=> (S)-4-Amino-5-oxopentanoate. Reaction R04109 (hemA), as in step 1 of reaction sequence 10.
2. (S)-4-Amino-5-oxopentanoate <=> 5-Aminolevulinate. Reaction R02272 (VAB18032_05875, VAB18032_18755), as in step 2 of reaction sequence 10.
3. 5-Aminolevulinate <=> Porphobilinogen. Reaction R00036 (VAB18032_01755), as in step 3 of reaction sequence 10.
4. Porphobilinogen <=> Hydroxymethylbilane. Reaction R00084 (VAB18032_01765), as in step 4 of reaction sequence 10.
5. Hydroxymethylbilane <=> Uroporphyrinogen III. Reaction R03165 (VAB18032_00875, VAB18032_01760), as in step 5 of reaction sequence 10.

This pathway is Metabolic pathways - Micromonospora maris.
KEGG pathway vma01100
Class: Pathway map
